One subsystem of 536231.5.PATRIC.KEGGprot.bhi (csbl/cdifficile_diet_interactions), a genome-scale metabolic model of an organism or community that the file does not name: 8 reactions and 12 genes.
The model file names no subsystems; reactions are grouped by the subsystem or pathway that their identifiers have in BiGG, VMH, KEGG or MetaCyc, so a group may be only a fragment of its pathway.
The model names genes by KEGG entries, such as twi:Thewi_0374. These are probably homologs, not this organism's own genes.

- CO2 + 3 H+ + Reducedferredoxin ⇌ CO + H2O + Oxidizedferredoxin in the cytosol. carbon-monoxide,water:ferredoxin oxidoreductase (EC 1.2.7.4), encoded by twi:Thewi_0374 or metz:METMT2_1549.
- H4MPT + L-Serine ⇌ 5,10-Methylenetetrahydromethanopterin + H2O + Glycine in the cytosol. 5,10-methylenetetrahydromethanopterin:glycine hydroxymethyltransferase (EC 2.1.2.-, 2.1.2.1), encoded by rix:RO1_04060.
- S-Formylglutathione + H2O ⇌ GSH + Formate + H+ in the cytosol. S-FORMYLGLUTATHIONE-HYDROLASE-RXN (EC 3.1.2.12), encoded by nfv:FAH67_03335.
- Formylmethanofuran + H2O ⇌ Methanofuran + Formate in the cytosol. rxn07849 (EC 1.2.99.5), encoded by dfl:DFE_0264.
- NADP + Formate → NADPH + CO2 in the cytosol. Formate dehydrogenase (NADP+) (EC 1.17.1.10, 1.2.1.43), encoded by dbr:Deba_1743.
- Glycerone-phosphate + Glyceraldehyde3-phosphate ⇌ D-fructose-1,6-bisphosphate in the cytosol. Fructose-Bisphosphate Aldolase, Putative (EC 4.1.2.13), encoded by htl:HPTL_0834 or rix:RO1_24870.
- ATP + D-fructose-6-phosphate ⇌ ADP + H+ + D-fructose-1,6-bisphosphate in the cytosol. Phosphofructokinase (EC 2.7.1.11), encoded by rim:ROI_40970 or rix:RO1_25700 or rix:RO1_04120.
- H2O + D-fructose-1,6-bisphosphate ⇌ Phosphate + D-fructose-6-phosphate in the cytosol. Fructose-1,6-Bisphosphatase, Putative / D-Fructose-1,6-Bisphosphate 1-Phosphohydrolase, Putative / Fbpase, Putative (EC 3.1.3.11), encoded by rix:RO1_05570.

Subsystem: Methane metabolism